One subsystem of The Consensus Genome-Scale Metabolic Model of Yeast (hongzhonglu/digital_cell_course), a genome-scale metabolic model of Saccharomyces cerevisiae S288C: 6 reactions and 3 genes.

reaction | equation | compartment | EC | gene rule | PMID
H+ transport, mitochondrion-mitochondrial membrane | H+ [mitochondrion] ⇌ H+ [mitochondrial membrane] | several | - | - | -
glycerol 3-phosphate transport, mitochondrion-mitochondrial membrane | glycerol 3-phosphate [mitochondrion] ⇌ glycerol 3-phosphate [mitochondrial membrane] | several | - | - | -
CMP transport, mitochondrion-mitochondrial membrane | CMP [mitochondrion] ⇌ CMP [mitochondrial membrane] | several | - | RIM2 | -
CTP transport, mitochondrion-mitochondrial membrane | CTP [mitochondrion] ⇌ CTP [mitochondrial membrane] | several | - | RIM2 | -
phosphate transport, mitochondrion-mitochondrial membrane | phosphate [mitochondrion] ⇌ phosphate [mitochondrial membrane] | several | - | PIC2 or MIR1 | -
diphosphate transport, mitochondrion-mitochondrial membrane | diphosphate [mitochondrion] ⇌ diphosphate [mitochondrial membrane] | several | - | - | -

Subsystem: Transport [m, mm]